AGORA2 Escherichia coli KTE118: Exchange/demand reaction
Organism: Escherichia coli KTE118
570 reactions and 121 genes.

1. Demand for ATP, Cytosolic
   ATP + H2O => ADP + H+ + phosphate  (cytosol)
   MetaNetX MNXR892

2. DNA replication
   => DNA replication  (cytosol)
   Genes: unknown gene and A1Y5_RS23145 and (WP_000059111.1 or A1Y5_RS00700) and unknown genes and A1Y5_RS14570 and (WP_001281253.1 or A1Y5_RS08660) and (A1Y5_RS13250 or WP_001304419.1) and A1Y5_RS04080 and A1Y5_RS17315 and unknown genes and A1Y5_RS00705 and A1Y5_RS04160 and (WP_000918851.1 or A1Y5_RS03895 or WP_000842456.1 or WP_000710161.1 or A1Y5_RS01055) and unknown gene and (WP_001298010.1 or A1Y5_RS00715) and A1Y5_RS07595 and A1Y5_RS18585 and unknown gene and A1Y5_RS16635 and (A1Y5_RS23935 or WP_000290833.1_A or WP_001276120.1 or A1Y5_RS23940 or A1Y5_RS00430 or A1Y5_RS23910 or WP_000290833.1_B or A1Y5_RS21715) and A1Y5_RS22465

3. Protein biosynthesis
   => Protein biosynthesis  (cytosol)
   Genes: unknown gene and A1Y5_RS10890 and A1Y5_RS02625 and A1Y5_RS11595 and A1Y5_RS16625 and (A1Y5_RS22460 or A1Y5_RS18125) and A1Y5_RS17030 and A1Y5_RS15295 and A1Y5_RS00695 and A1Y5_RS19390 and unknown gene and A1Y5_RS01505 and A1Y5_RS06215 and A1Y5_RS20630 and A1Y5_RS06725 and A1Y5_RS22175 and unknown gene and A1Y5_RS11980 and A1Y5_RS03180 and A1Y5_RS02865 and A1Y5_RS20350 and A1Y5_RS22185 and (WP_000004421.1 or A1Y5_RS02900) and A1Y5_RS09230 and A1Y5_RS07170 and A1Y5_RS02855 and unknown gene and A1Y5_RS02815 and A1Y5_RS18660 and A1Y5_RS02845 and A1Y5_RS02820 and A1Y5_RS02630 and A1Y5_RS02775 and (A1Y5_RS05210 or A1Y5_RS21320) and A1Y5_RS02850 and A1Y5_RS11585 and A1Y5_RS02755 and A1Y5_RS02810 and A1Y5_RS01510 and A1Y5_RS20645 and A1Y5_RS02740 and A1Y5_RS02750 and A1Y5_RS11580 and A1Y5_RS11590 and A1Y5_RS02735 and (A1Y5_RS02840 or A1Y5_RS18130) and A1Y5_RS02760 and A1Y5_RS02745 and A1Y5_RS01155 and A1Y5_RS03365 and A1Y5_RS03900 and A1Y5_RS03185 and A1Y5_RS07645 and A1Y5_RS03370 and A1Y5_RS02785 and A1Y5_RS02795 and A1Y5_RS02790 and A1Y5_RS02765 and A1Y5_RS01150 and A1Y5_RS10840 and A1Y5_RS15460 and A1Y5_RS02730 and A1Y5_RS14620 and A1Y5_RS18565 and A1Y5_RS03470 and A1Y5_RS20635 and A1Y5_RS02780 and A1Y5_RS02830 and A1Y5_RS02800 and A1Y5_RS02825 and A1Y5_RS06710 and A1Y5_RS22180 and A1Y5_RS02805 and A1Y5_RS02440 and A1Y5_RS02770 and A1Y5_RS19380 and A1Y5_RS11600

4. RNA transcription
   => RNA transcription  (cytosol)
   Genes: unknown genes and A1Y5_RS22165 and unknown gene and A1Y5_RS06935 and A1Y5_RS22170 and (WP_000437380.1 or A1Y5_RS03890) and (A1Y5_RS00690 or WP_000239730.1) and (A1Y5_RS03450 or WP_001031057.1) and A1Y5_RS08210 and A1Y5_RS02860 and A1Y5_RS03945 and A1Y5_RS06720

Boundary reactions, cytosol, leaves the system: 4-Hydroxy-benzyl alcohol; 5-deoxyribose; 5-Methylthio-D-ribose; S-Adenosyl-4-methylthio-2-oxobutanoate; glycolaldehyde; Hydroquinone; Sodium; Biotin; 5-Deoxyadenosine; glycine betaine; KDO(2)-lipid IV(A) with laurate; [ThiS protein].

Boundary reactions, cytosol, both ways: 4,5-dihydroxy-2,3-pentanedione; Produced biomass; 5,6-Dimethylbenzimidazole; Sulfur; Thiocarboxy-[ThiS protein].

Boundary reactions, extracellular space, both ways: 1,5-Diaminopentane; 1-hydroxy S-ibuprofen; 1-hydroxy S-ibuprofen-glucuronide; 1-OH-midazolam-glucuronide; 1-OH-midazolam; 2-Dehydro-3-deoxy-D-gluconate; 2-Demethylmenaquinone 8; 2-hydroxy-atorvastatin-acid / ortho-hydroxy-atorvastatin acid; 2-hydroxy-atorvastatin-acyl-glucuronide; 2-hydroxy-atorvastatin-lactone / ortho-hydroxy-atorvastatin lactone; 2-hydroxy-atorvastatin-lactone-glucuronide; 2-hydroxy-S-ibuprofen; 2-hydroxy S-ibuprofen-glucuronide; 2-Oxobutanoate; 2-Hydroxycarbamazepine; 2-Hydroxy Carbamazepine Glucuronide; 2-Hydroxymetronidazole; 2-Hydroxymetronidazole Glucuronide; 3-hydroxy S-ibuprofen; 3-hydroxy S-ibuprofen-glucuronide; 3-methoxy-acetaminophen; 3-Hydroxycarbamazepine; 3-Hydroxy Carbamazepine Glucuronide; 3-Hydroxydesloratadine; 3-Hydroxydesloratadine Glucuronide; 3-Hydroxy N-Desethylamiodarone (3-Hydroxy_MDEA) (M8); 3-Hydroxy N-Desethylamiodarone Glucuronide (3-Hydroxy_MDEA_Glc) (M15); 3-Hydroxymorphinan; 3-Hydroxymorphinan O-Glucuronide; 4-Aminobutanoate; 4-Aminobenzoate; 4-Dehydroxytempol; 4-Dehydroxytempol 1-O-Glucuronide; 4-OH-midazolam-glucuronide; 4-Hydroxydiclofenac; 4-Hydroxydiclofenac Glucuronide; 4-Hydroxybenzyl Ketoprofen; 4-Hydroxybenzyl Ketoprofen Glucuronide; 4-Hydroxy Levamisole (M1); 4-Hydroxy Levamisole Glucuronide; 4-Hydroxymethamphetamine; 4-Hydroxymethamphetamine Glucuronide; 4-Hydroxypropanolol; 4-Hydroxypropranolol Glucuronide; 4-Hydroxytriazolam; 4-Hydroxy Triazolam Glucuronide; 4-Hydroxyvoriconazole; 4-Hydroxyvoriconazole Glucuronide; 4-OH-midazolam; 5-Aminosalicylic Acid (Mesalamine); 5-Fluorouracil; 5-Methyltetrahydrofolate; 5-Hydroxy-Sulfapyridine; 5-Hydroxy-Sulfapyridine-O-Glucuronide; 5-hydroxy-fluvastatin; 5-hydroxy-fluvastatin-glucuronide; 6-beta-OH-gliclazide; 6-beta-OH-gliclazide-glucuronide; 6-hydroxy-fluvastatin; 6-hydroxy-fluvastatin-glucuronide; 7-beta-OH-gliclazide; 7-beta-OH-gliclazide-glucuronide; 7-Dehydrochenodeoxycholate; 3alpha,12alpha-Dihydroxy-7-oxo-5beta-cholanate; 7-hydroxy-Efavirenz; 7-hydroxy-Efavirenz Glucuronide; 8,14-Dihydroxyefavirenz; 8,14-Dihydroxyefavirenz Glucuronide; 8-hydroxy-Efavirenz; 8-hydroxy-Efavirenz Glucuronide; chenodeoxycholate; L-cysteate(1-); N-Hydroxylated Phenacetin; N-Hydroxylated Phenacetin Glucuronide; R-6-Hydroxywarfarin; R-6-Hydroxywarfarin Glucuronate; R-7-Hydroxywarfarin; R-7-Hydroxy Warfarin Glucuronate; R-8-Hydroxywarfarin; R-8-Hydroxywarfarin Glucuronate; S-4-Hydroxywarfarin; S-4-Hydroxywarfarin Glucuronate; S-6-Hydroxywarfarin; S-6-Hydroxywarfarin Glucuronate; Acetate; N-Acetyl-5-Aminosalicylic Acid; Acetyl 4-Aminobenzoylglycine; Acetyl 4-Aminobenzoylglycine Glucuronide; Acetoacetate; Acetaldehyde; N-acetyl-D-glucosamine; N-Acetylisoniazid; acetaminophen/ paracetamol; Acetaminophen Glucuronide; Acetaminophen glucuronide; Adenosine; Adenosylcobalamin; 2-Oxoglutarate; D-alanine; L-alanine; L-alanyl-L-aspartate; L-alanyl-L-glutamine; L-alanyl-L-glutamate; L-alanylglycine; L-alanyl-L-histidine; L-alanyl-L-leucine; L-alanyl-L-threonine; Allantoin; 4-Hydroxyalprazolam; 4-Hydroxyalprazolam Glucuronide; Alpha-Hydroxyalprazolam; Alpha-Hydroxyalprazolam Glucuronide; Desmethylalfentanil (AM14); Desmethylalfentanil Glucuronide (AM14 Glucuronide); AM1c (cyclosporine); AM1c-glucuronide (cyclosporine); N-(4-Hydroxyphenyl)Propanamide (AM5); N-(4-Hydroxyphenyl)Propanamide Glucuronide (AM5 Glucuronide); Desmethylnoralfentanil (AM6); Desmethylnoralfentanil Glucuronide (AM6 Glucuronide); Amiodarone; Carboxylamiodarone (M12); Carboxylamiodarone Glucuronide (M19); Amiodarone Glucuronide (M16); 4-Aminobenzoylglycine; 4-Aminobenzoylglycine Glucuronide; Oxidation Product Of M3 M6; Amantadine M6 Glucuronide; L-arabinose; Arbutin; L-arginine; L-asparagine; L-aspartate; atorvastatin-acid; atorvastatin-acyl-glucuronide / G2; atorvastatin-ether-glucuronide -G1; atorvastatin-lactone; atorvastatin-lactone-ether-glucuronide / G3; (Bis-(P-Hydroxyphenyl)-Pyridyl-2-Methane; Bis-(P-Hydroxy-Phenyl)-Pyridyl-2-Methane Glucuronide; BILR 355; BILR M10; BILR M12; BILR M14; BILR M15; BILR M16; BILR M7; Bosentan; Bosentan Glucuronide; Biotin.

Boundary reactions, extracellular space, both ways: Butyrate; butanesulfonate; benzoate; Benzoic Acid Glucuronide; Benzamide; calcium(2+); S-carboxy ibuprofen; S-carboxy ibuprofen glucuronide; Cob(I)alamin; Cob(II)alamin; Carbamazepine; Carbamazepine Glucuronide; Cadmium; CD6168; CD6168 Glucuronide; cellobiose; L-cysteinylglycine; Chloramphenicol; Chloramphenicol 3-Glucuronide; Choline; Cholate; Citrate; Chloride; Celecoxib; Carboxycelecoxib; Carboxycelecoxib Glucuronide; Celecoxib Glucuronide; Clopidogrel Carboxylic Acid; Clopidogrel Acyl-Beta-D-Glucuronide; Carbon dioxide; Co2+; L-Carnitine; cerivastatin-M1; cerivastatin-M23; cytosine; crotonobetaine; Cu2+; cerivastatin-M1-glucuronide; cerivastatin-M23-glucuronide; Cytidine; Deaminated Amiodarone (M5); Deaminated Amiodarone Glucuronide (M14); 2-deoxyadenosine; Diclofenac; Diclofenac Acyl Glucuronide; deoxycholic acid; Deoxycytidine; Di-N-Desethylamiodarone (DDEA); Di-N-Desethylamiodarone Glucuronide Conjugate (DDEA_Glc); Desmethylastemizole; Desmethylastemozole Glucuronide; Gemcitabine; 2,2-Difluorodeoxyuridine; glycochenodeoxycholate; Deoxyguanosine; 5,6-Dihydro-5-fluorouracil; Digoxin; Digoxin 16-Glucuronide; Deoxyinosine; Deleobuvir; Deleobuvir Glucuronide; Dimethylamine; Dimethyl sulfide; Dimethyl sulfoxide; 5-O-Desmethyl Donepezil; 6-O-Desmethyldonepezil; Donepezil Metabolite M11; Donepezil Metabolite M12; Donepezil Metabolite M13; Donepezil Metabolite M14; Donepezil Metabolite M9; Etravarine Dihydroxylated (M4, M5, M6); Etravarine Dihydroxylated Glucuronide; Dihydroxyvoriconazole; Dihydroxyvoriconazole Glucuronide; 2-deoxy-D-ribose; Deoxyuridine; Dextrorphan; Dextrorphan O-Glucuronide; Efavirenz; Efavirenz Glucuronide; Eltrombopag; Eltrombopag Glucuronide (M2); Eltrombopag M3 (Glucuronide Conjugate); Eltrombopag M4 (Glucuronide Conjugate); Estradiol c; 17beta-estradiol 3-glucosiduronic acid; Estriol c; 16-Glucuronide-estriol; Estrone cytosol; estrone 3-glucosiduronic acid; Ethanolamine; ethanesulfonate; Ethanol; Ezetimibe; Ezetimibe Glucuronide; formaldehyde; 5-Fluorocytosine; Fe2+; Fe3+; Ferrichrome; Folate; Formate; D-Fructose; D-Fructuronate; L-Fucose 1-phosphate; Fumarate; fluvastatin; fluvstatin-glucuronide; des-isopropyl-dihydro-fluvastatin-tetranor; des-isopropyl-dihydro-fluvastatin-tetranor-glucuronide; D-Glucose 6-phosphate; D-Galactose; D-Galactarate; D-Galactonate; galactitol; D-Galacturonate; D-Glucosamine; gamma-butyrobetaine; glycocholate; glucuronide-conjugate of 3-methoxy-acetaminophen; D-glucose; D-gluconate; D-glucarate(2-); D-glucuronate; L-glutamine; Galantamine; Galantamine Glucuronide; L-glutamate; Glycine; Glycyl-L-asparagine; Glycyl-L-aspartate; glycine betaine; Glycerol; Glycerol 3-phosphate; glycolate; Gly-Cys; Glycyl-L-glutamine; Glycyl-L-glutamate; Glycylleucine; Glycyl-L-methionine; Glycylphenylalanine; Glycylproline; Glycyl-L-tyrosine; Gemfibrozil; Gemfibrozil 1-O-Beta-Glucuronide; Gemfibrozil M1 (4-Ring Hydroxylated Metabolite); Gemfibrozil M2 (Benzyl Alcohol Metabolite); Gemfibrozil M3 (Benzoic Acid Metabolite); M3 Glucuronide.

Boundary reactions, extracellular space, both ways: M2 Glucuronide; M1 Glucuronide; Guanosine; glucuronide-thiomethyl-acetaminophen conjugate; proton; Hydrogen; Water; Hexadecanoate (n-C16:0); hexanesulfonate; Hg2+; L-histidine; Hesperetin; Hesperetin 3,7-Diglucuronide; Hesperetin 3-O-Glucuronide (Aglycone Of Hesperidin); Hesperetin 3-O-Sulfate; Hesperetin 3-O-Glucuronide 7-Sulfate; Hesperetin 7-O-Glucuronide (Aglycone Of Hesperidin); Hesperetin 7-O-Sulfate; Hesperetin 7-O-Glucuronide 3-Sulfate; Hypoxanthine; ibuprofen-S; ibuprofen acyl glucuronide; L-Idonate; L-isoleucine; Indomethacin; Indomethacin Glucuronide; indole-3-acetate; Indole; Inosine; Indinavir; Indanyl Glucuronide M1; Isethionic acid; Isoniazid; Isosorbide 5-Mononitrate; Isosorbide 5-Mononitrate 2-Beta-D-Glucuronide; potassium; Ketoprofen (2-(3-Benzoylphenyl)Propionic Acid); Ketoprofen Glucuronide; D-lactate; L-lactate; Lactulose; Lactose; L-leucine; Losartan-E3174/ losartan-M6; Losartan; Losartan-N1-glucuronide; Losartan-M4 (glucuronide derivative); Losartan-N2-glucuronide / Losartan-M7; L-lysine; L-malate; Maltose; Maltohexaose; maltotriose; D-Mannose; D-Mannose 6-phosphate; mannotriose (beta-1,4); Midazolam; Midazolam Glucuronide; Midazolam-Glucuronide; methanol; D-Methionine; L-methionine; L-methionyl-L-alanine; L-methionine-R-sulfoxide; L-Methionine Sulfoxide; magnesium; Misonidazole; Misonidazole Glucuronide; Mn2+; D-Mannitol; 3-(n-Morpholino)Propanesulfonic Acid; Menaquinone 7; Menaquinone 8; Morphine; Morphine 3-Glucuronide; Morphine 6-Glucuronide; methanesulfonate; Metronidazole; Metronidazole Beta-D-Glucuronide; Sodium; Nicotinate; Nicotinamide; Ammonium; NMN; Nitrite; Nitrate; Nisoldipine (M5); Nisoldipine (M5) Glucuronide; Norverapamil; Norverapamil Glucuronide; O2; octadecanoate (n-C18:0); O-Desmethylepigalantamine; O-Desmethylepigalantamine Glucuronide; O-Desmethylgalantamine; O-Desmethylgalantamine Glucuronide; Etravarine Monohydroxylated (M1, M2, M3); Etravarine Monohydroxylated Glucuronide (M7); P-Hydroxyphenobarbital; Phenobarbital O-Glucuronide; Ornithine; oxalate(2-); phenylacetate; Lead; p-Cresol; L-phenylalanine; Protoheme; p-hydroxyphenylpropionic acid; 3-(3-Hydroxyphenyl)Propionate Glucuronide; Phenacetin Glucuronide; hydrogenphosphate; Pimelate; (R)-Pantothenate; Propionate; Diphosphate; Phenylpropanoate; L-proline; Probenecid; Probenecid Acyl Beta-D-Glucuronide; Prontosil; Prontosil Glucuronide; Propranolol; Propranolol Glucuronide; Paroxetine Mi; Paroxetine Mii; Paroxetine Mii Glucuronide; Paroxetine Mi Glucuronide; Putrescine; pitavastatin; pitavastatin-glucuronide; pravastatin; pravastatin glucuronide; Pyridoxamine; Pyridoxal; Pyridoxine; R406; Lactam N-Glucuronide Of R406; R529; Glucuronide R529; R788 (Fostamatinib); Regorafenib; regorafenib-N-ß-glucuronide; Repaglinide; Repaglinide Acyl-Beta-D-Glucuronide; D-ribose; Riboflavin; L-Rhamnose; SKF 104557 (N-Despropyl Ropinirole); SKF 104557 Carbamyl Glucuronide; SKF 96990.

Boundary reactions, extracellular space, both ways: SKF 96990 Glucuronide; Hydroxy Ropinirole; SKF 89124 Glucuronide; rosuvastatin; rosuvastatin-glucuronide; Salicin; Sb-611855 (Intermediate Of M3); Sb_Y (Intermediate Of M4); D-glucitol; SCH 488128; SCH 57871; SCH 57871 Glucuronide; selenate; selenite; D-serine; L-serine; Nw 1689 (N-Dealkylated Safinamide); Nw 1689 Acyl Glucuronide; Sulfathiazole; Sulfathiazole Glucuronide; Siroheme; simvastatin-acyl-glucuronide; 2-Sulfamoylacetylphenol; 2-Sulfamoylacetylphenol Glucuronide; simvastatin dihydroxy acid form; SN-38; SN38 glucuronide; sulfate; Spermidine; Sulfinpyrazone; Sulfinpyrazone Glucuronide; Sulfinpyrazone Sulfone; Sulfinpyrazone Sulfone Glucuronide; Sitagliptin; Sitagliptin M3 (Ether Glucuronide Conjugate Of A Hydroxylated Derivative); Sitagliptin M4 (N-Carbomyl Glucuronide Conjugate); Stachyose; Succinate; Sucrose; sulfoacetate; D-Tagaturonate; N-(2-Methyl-3-Chlorophenyl)-Anthranilic Acid; Taurine; taurocholate; taurochenodeoxycholate; Taurodeoxycholic acid; Troglitazone; Troglitazone Glucuronide; 5,6,7,8-Tetrahydrofolate; Thiamin; L-threonine; thiomethyl-sulphoxide-conjugate-acetaminophen; Thymidine; Tolfenamic Acid; Tolfenamic Acid 1A; Tolfenamic Acid 1B; Tolfenamic Acid 1X; Tolfenamic Acid 2; Tolfenamic Acid 2A; Tolfenamic Acid 3; Tolfenamic Acid 4; N-(2-Hydroxymethyl-3-Chlorophenyl)-Anthranilic Acid; N-(2-Hydroxymethyl-3-Chloro-4-Hydroxyphenyl)-Anthranilic Acid; N-(2-Formyl-3-Chlorophenyl) Anthranilic Acid; N-(2-Methyl-3- Chloro-4-Hydroxyphenyl)-Anthranilic Acid; Tolfenamic Acid M4A; N-(2-Methyl-3-Chloro-5-Hydroxyphenyl)-Anthranilic Acid; Tolfenamic Acid M5A; Tolfenamic Acid M5B; N-(2-Carboxy-3-Chlorophenyl)-Anthranilic Acid; N-(2-Methyl-3-Chloro-4-Metoxyphenyl)-Anthranilic Acid; Telmisartan; Telmisartan Glucuronide; trimethylamine; thiomethyl-conjugate-acetaminophen; Trimethylamine N-oxide; Tolcapone; Tolcapone N-Acetyl Amino Metabolite; Tolcapone N-Acetyl Amino Glucuronide; Tolcapone Amine Derivative; Tolcapone Amine Glucuronide; Tolcapone 3-Beta-D-Glucuronide; Tempol 1-O-Glucuronide And 4-O-Glucoside; Tempol 4-O-Glucoside; Tempol 4-O-Glucuronide; Tempol Hydroxylamine; Trehalose; L-tryptophan; thiomethyl-sulphoxide-acetaminophen-glucuronide; thiosulfate(2-); tetradecanoate (n-C14:0); L-tyrosine; uracil; Uridine; L-valine; Xanthine; xanthosine; aldehydo-D-xylose; Zinc.